Genome-scale model of Yarrowia lipolytica W29 (yhong075-sketch/iyali26_gem): Pentose phosphate pathway
Organism: Yarrowia lipolytica
13 reactions and 12 genes.

- ATP + 2-deoxy-D-ribose → ADP + 2-deoxy-D-ribose 5-phosphate in the cytoplasm. deoxyribokinase (EC 2.7.1.15), encoded by YALI1_B19576g [YALI1B19576g]. MetaNetX MNXR175722.
- ATP + D-ribose → ADP + ribose-5-phosphate in the cytoplasm. ribokinase (EC 2.7.1.15), encoded by YALI1_B19576g [YALI1B19576g]. MetaNetX MNXR175722.
- D-ribulose 5-phosphate ⇌ ribose-5-phosphate in the cytoplasm. ribose-5-phosphate isomerase (EC 5.3.1.6), encoded by COBRAProtein609 [YALI1B09025g] or COBRAProtein610 [YALI1F02518g]. KEGG R01056; MetaNetX MNXR189850.
- ribose-5-phosphate + D-xylulose 5-phosphate ⇌ glyceraldehyde 3-phosphate + sedoheptulose 7-phosphate + 2 H+_p+1 in the cytoplasm. transketolase 1 (EC 2.2.1.1), encoded by COBRAProtein646 [YALI1E07744g]. MetaNetX MNXR104868.
- D-erythrose 4-phosphate + D-xylulose 5-phosphate ⇌ D-fructose 6-phosphate + glyceraldehyde 3-phosphate + 4 H+_p+1 in the cytoplasm. transketolase 2 (EC 2.2.1.1), encoded by COBRAProtein646 [YALI1E07744g]. MetaNetX MNXR146555.
- ATP + D-gluconate + H+_p+1 → ADP + 6-phospho-D-gluconate in the cytoplasm. ATP:D-Gluconate 6-phosphotransferase (EC 2.7.1.12), encoded by YALI1_F11199g [YALI1F11199g]. Rhea 19433, 19434; KEGG R01737; MetaNetX MNXR100390.
- NADP(+)_C21H28N7O17P3 + 6-phospho-D-gluconate → NADPH + CO2 + D-ribulose 5-phosphate + H+_p+1 in the cytoplasm. phosphogluconate dehydrogenase (EC 1.1.1.44), encoded by YALI1_B20462g [YALI1B20462g]. Rhea 10116, 10117; KEGG R01528; MetaNetX MNXR100389.
- H+_p+1 + NADPH + 5-Keto-D-Gluconic Acid → NADP(+)_C21H28N7O17P3 + D-gluconate in the cytoplasm. D-Gluconate:NADP+ 5-oxidoreductase (EC 1.1.1.-, 1.1.1.69), no gene assigned. Rhea 23936, 23937; KEGG R01740; MetaNetX MNXR95065.
- NADP(+)_C21H28N7O17P3 + D-glucose 6-phosphate → H+_p+1 + NADPH + 6-O-phosphono-D-glucono-1,5-lactone in the cytoplasm. glucose 6-phosphate dehydrogenase (EC 1.1.1.49, 1.1.1.47, 1.1.1.363), encoded by COBRAProtein359 [YALI1E26811g]. Rhea 15841, 15842; KEGG R00835; MetaNetX MNXR192434.
- H2O + 6-O-phosphono-D-glucono-1,5-lactone → 6-phospho-D-gluconate in the cytoplasm. 6-phosphogluconolactonase (EC 3.1.1.31), encoded by YALI1_C26276g [YALI1C26276g] or COBRAProtein70 [YALI1E14505g]. Rhea 12556, 12557; KEGG R02035; MetaNetX MNXR188641.
- D-ribulose 5-phosphate ⇌ D-xylulose 5-phosphate in the cytoplasm. ribulose 5-phosphate 3-epimerase (EC 5.1.3.1), encoded by YALI1_C16621g [YALI1C16621g]. Rhea 13677, 13678; KEGG R01529; MetaNetX MNXR104083.
- glyceraldehyde 3-phosphate + sedoheptulose 7-phosphate ⇌ D-erythrose 4-phosphate + D-fructose 6-phosphate in the cytoplasm. transaldolase (EC 2.2.1.2), encoded by YALI1_F20914g [YALI1F20914g]. Rhea 17053, 17054; KEGG R01827, R08575; MetaNetX MNXR112107.
- ATP + sedoheptulose 7-phosphate → ADP + sedoheptulose 1,7-bisphosphate in the cytoplasm. phosphofructokinase (s7p) (EC 2.7.1.11), encoded by COBRAProtein563 [YALI1D20222g]. Rhea 31443, 31444; KEGG R01843; MetaNetX MNXR145949.

Genes: YALI1_C26276g, COBRAProtein70, YALI1_B19576g, COBRAProtein359, COBRAProtein563, YALI1_B20462g, COBRAProtein609, COBRAProtein610, YALI1_C16621g, YALI1_F20914g, COBRAProtein646, YALI1_F11199g